Metabolic pathways - Natronosporangium hydrolyticum (part 1 of 8)
KEGG pathway nhy01100
Organism: Natronosporangium hydrolyticum (Prokaryotes > Bacteria > Actinomycetota > Natronosporangium)
Derived from the reference map by orthology, which does not show that the pathway is active here.
Only part of this genome's gene assignments is listed here.
Class: Pathway map

## Pentose phosphate pathway (Pentose phosphate cycle) (module M00004, complete in this genome)
1) beta-D-Glucose 6-phosphate <=> D-Glucono-1,5-lactone 6-phosphate. beta-D-Glucose 6-phosphate + NADP+ <=> D-Glucono-1,5-lactone 6-phosphate + NADPH + H+ (R02736, EC 1.1.1.363, 1.1.1.49). Catalysed by glucose-6-phosphate 1-dehydrogenase: JQS43_13135, JQS43_14735. Alternatively: beta-D-Glucose 6-phosphate + NAD+ <=> D-Glucono-1,5-lactone 6-phosphate + NADH + H+ (R10907, EC 1.1.1.363). Catalysed by glucose-6-phosphate 1-dehydrogenase: JQS43_13135, JQS43_14735.
2) D-Glucono-1,5-lactone 6-phosphate <=> 6-Phospho-D-gluconate. D-Glucono-1,5-lactone 6-phosphate + H2O <=> 6-Phospho-D-gluconate (R02035, EC 3.1.1.31). Catalysed by 6-phosphogluconolactonase: pgl (JQS43_14745).
3) 6-Phospho-D-gluconate <=> D-Ribulose 5-phosphate. 6-Phospho-D-gluconate + NADP+ <=> D-Ribulose 5-phosphate + CO2 + NADPH + H+ (R01528, EC 1.1.1.44). Catalysed by 6-phosphogluconate dehydrogenase: gnd (JQS43_00015), gndA (JQS43_12610). Alternatively: 6-Phospho-D-gluconate + NAD+ <=> D-Ribulose 5-phosphate + CO2 + NADH + H+ (R10221, EC 1.1.1.343). Catalysed by 6-phosphogluconate dehydrogenase: gnd, gndA.
4) D-Ribulose 5-phosphate <=> D-Xylulose 5-phosphate (R01529, EC 5.1.3.1). Catalysed by ribulose-phosphate 3-epimerase: rpe (JQS43_12355).
5) From the product of step 3: D-Ribulose 5-phosphate <=> D-Ribose 5-phosphate. D-Ribose 5-phosphate <=> D-Ribulose 5-phosphate (R01056, EC 5.3.1.6). Catalysed by ribose 5-phosphate isomerase B: JQS43_06675.
6) D-Ribose 5-phosphate + D-Xylulose 5-phosphate <=> Sedoheptulose 7-phosphate + D-Glyceraldehyde 3-phosphate. Sedoheptulose 7-phosphate + D-Glyceraldehyde 3-phosphate <=> D-Ribose 5-phosphate + D-Xylulose 5-phosphate (R01641, EC 2.2.1.1). Catalysed by transketolase: JQS43_04845, JQS43_14425, JQS43_14430, JQS43_14720, JQS43_23345.
7) Sedoheptulose 7-phosphate + D-Glyceraldehyde 3-phosphate <=> D-Erythrose 4-phosphate + D-Fructose 6-phosphate (R08575, EC 2.2.1.2). Catalysed by transaldolase: tal (JQS43_14725).
8) D-Erythrose 4-phosphate + D-Xylulose 5-phosphate <=> D-Fructose 6-phosphate + D-Glyceraldehyde 3-phosphate. D-Fructose 6-phosphate + D-Glyceraldehyde 3-phosphate <=> D-Erythrose 4-phosphate + D-Xylulose 5-phosphate (R01067, EC 2.2.1.1). Catalysed by transketolase: JQS43_04845, JQS43_14425, JQS43_14430, JQS43_14720, JQS43_23345.
9) D-Fructose 6-phosphate <=> alpha-D-Glucose 6-phosphate. alpha-D-Glucose 6-phosphate <=> D-Fructose 6-phosphate (R13199, EC 5.3.1.9). Catalysed by glucose-6-phosphate isomerase: JQS43_14730.
10) alpha-D-Glucose 6-phosphate <=> beta-D-Glucose 6-phosphate (R02739, EC 5.3.1.9). Catalysed by glucose-6-phosphate isomerase: JQS43_14730.

## Valine/isoleucine biosynthesis, pyruvate => valine / 2-oxobutanoate => isoleucine (module M00019, complete in this genome)
1) Pyruvate <=> (S)-2-Acetolactate. (S)-2-Acetolactate + CO2 <=> 2 Pyruvate (R00226, EC 2.2.1.6). Catalysed by acetolactate synthase I/II/III large subunit: JQS43_18800; acetolactate synthase I/III small subunit: ilvN (JQS43_18795).
2) (S)-2-Acetolactate <=> 3-Hydroxy-3-methyl-2-oxobutanoic acid (R05071, EC 1.1.1.86). Catalysed by ketol-acid reductoisomerase: ilvC (JQS43_18790).
3) 3-Hydroxy-3-methyl-2-oxobutanoic acid => (R)-2,3-Dihydroxy-3-methylbutanoate. (R)-2,3-Dihydroxy-3-methylbutanoate + NADP+ <=> 3-Hydroxy-3-methyl-2-oxobutanoic acid + NADPH + H+ (R04440, EC 1.1.1.86). Catalysed by ketol-acid reductoisomerase: ilvC.
  Alternative to steps 2-3: (S)-2-Acetolactate => (R)-2,3-Dihydroxy-3-methylbutanoate. (R)-2,3-Dihydroxy-3-methylbutanoate + NADP+ <=> (S)-2-Acetolactate + NADPH + H+ (R04439, EC 1.1.1.86). Catalysed by ketol-acid reductoisomerase: ilvC.
4) (R)-2,3-Dihydroxy-3-methylbutanoate <=> 3-Methyl-2-oxobutanoic acid. (R)-2,3-Dihydroxy-3-methylbutanoate <=> 3-Methyl-2-oxobutanoic acid + H2O (R04441, EC 4.2.1.9). Catalysed by dihydroxy-acid dehydratase: ilvD (JQS43_18805).
5) 3-Methyl-2-oxobutanoic acid <=> L-Valine. L-Valine + 2-Oxoglutarate <=> 3-Methyl-2-oxobutanoic acid + L-Glutamate (R01214, EC 2.6.1.42). Catalysed by branched-chain amino acid aminotransferase: JQS43_18760, JQS43_21055.
6) New starting compound: 2-Oxobutanoate <=> (S)-2-Aceto-2-hydroxybutanoate. Pyruvate + 2-Oxobutanoate <=> (S)-2-Aceto-2-hydroxybutanoate + CO2 (R08648, EC 2.2.1.6). Catalysed by acetolactate synthase I/II/III large subunit: JQS43_18800; acetolactate synthase I/III small subunit: ilvN.
7) (S)-2-Aceto-2-hydroxybutanoate <=> (R)-3-Hydroxy-3-methyl-2-oxopentanoate (R05069, EC 1.1.1.86). Catalysed by ketol-acid reductoisomerase: ilvC.
8) (R)-3-Hydroxy-3-methyl-2-oxopentanoate => (R)-2,3-Dihydroxy-3-methylpentanoate. (R)-2,3-Dihydroxy-3-methylpentanoate + NADP+ <=> (R)-3-Hydroxy-3-methyl-2-oxopentanoate + NADPH + H+ (R05068, EC 1.1.1.86). Catalysed by ketol-acid reductoisomerase: ilvC.
9) (R)-2,3-Dihydroxy-3-methylpentanoate <=> (S)-3-Methyl-2-oxopentanoic acid. (R)-2,3-Dihydroxy-3-methylpentanoate <=> (S)-3-Methyl-2-oxopentanoic acid + H2O (R05070, EC 4.2.1.9). Catalysed by dihydroxy-acid dehydratase: ilvD.
10) (S)-3-Methyl-2-oxopentanoic acid <=> L-Isoleucine. L-Isoleucine + 2-Oxoglutarate <=> (S)-3-Methyl-2-oxopentanoic acid + L-Glutamate (R02199, EC 2.6.1.42). Catalysed by branched-chain amino acid aminotransferase: JQS43_18760, JQS43_21055.

## De novo purine biosynthesis, PRPP + glutamine => IMP (module M00048, complete in this genome)
1) 5-Phospho-alpha-D-ribose 1-diphosphate + L-Glutamine <=> 5-Phosphoribosylamine. 5-Phosphoribosylamine + Diphosphate + L-Glutamate <=> L-Glutamine + 5-Phospho-alpha-D-ribose 1-diphosphate + H2O (R01072, EC 2.4.2.14). Catalysed by amidophosphoribosyltransferase: JQS43_24980.
2) 5-Phosphoribosylamine <=> 5'-Phosphoribosylglycinamide. ATP + 5-Phosphoribosylamine + Glycine <=> ADP + Orthophosphate + 5'-Phosphoribosylglycinamide (R04144, EC 6.3.4.13). Catalysed by phosphoribosylamine---glycine ligase: purD (JQS43_24885).
3) 5'-Phosphoribosylglycinamide <=> 5'-Phosphoribosyl-N-formylglycinamide. 10-Formyltetrahydrofolate + 5'-Phosphoribosylglycinamide <=> Tetrahydrofolate + 5'-Phosphoribosyl-N-formylglycinamide (R04325, EC 2.1.2.2). Catalysed by phosphoribosylglycinamide formyltransferase 1: JQS43_04520.
4) 5'-Phosphoribosyl-N-formylglycinamide <=> 2-(Formamido)-N1-(5'-phosphoribosyl)acetamidine. ATP + 5'-Phosphoribosyl-N-formylglycinamide + L-Glutamine + H2O <=> ADP + Orthophosphate + 2-(Formamido)-N1-(5'-phosphoribosyl)acetamidine + L-Glutamate (R04463, EC 6.3.5.3). Catalysed by phosphoribosylformylglycinamidine synthase subunit PurS: purS (JQS43_24955); phosphoribosylformylglycinamidine synthase subunit PurQ / glutaminase: purQ (JQS43_24960); phosphoribosylformylglycinamidine synthase subunit PurL: purL (JQS43_24965).
5) 2-(Formamido)-N1-(5'-phosphoribosyl)acetamidine <=> Aminoimidazole ribotide. ATP + 2-(Formamido)-N1-(5'-phosphoribosyl)acetamidine <=> ADP + Orthophosphate + Aminoimidazole ribotide (R04208, EC 6.3.3.1). Catalysed by phosphoribosylformylglycinamidine cyclo-ligase: JQS43_24985.
6) Aminoimidazole ribotide <=> 5-Carboxyamino-1-(5-phospho-D-ribosyl)imidazole. ATP + Aminoimidazole ribotide + HCO3- <=> ADP + Orthophosphate + 5-Carboxyamino-1-(5-phospho-D-ribosyl)imidazole (R07404, EC 6.3.4.18). Catalysed by 5-(carboxyamino)imidazole ribonucleotide synthase: JQS43_20605.
7) 5-Carboxyamino-1-(5-phospho-D-ribosyl)imidazole <=> 1-(5-Phospho-D-ribosyl)-5-amino-4-imidazolecarboxylate (R07405, EC 5.4.99.18). Catalysed by 5-(carboxyamino)imidazole ribonucleotide mutase: purE (JQS43_20600).
8) 1-(5-Phospho-D-ribosyl)-5-amino-4-imidazolecarboxylate <=> 1-(5'-Phosphoribosyl)-5-amino-4-(N-succinocarboxamide)-imidazole. ATP + 1-(5-Phospho-D-ribosyl)-5-amino-4-imidazolecarboxylate + L-Aspartate <=> ADP + Orthophosphate + 1-(5'-Phosphoribosyl)-5-amino-4-(N-succinocarboxamide)-imidazole (R04591, EC 6.3.2.6). Catalysed by phosphoribosylaminoimidazole-succinocarboxamide synthase: JQS43_22880.
9) 1-(5'-Phosphoribosyl)-5-amino-4-(N-succinocarboxamide)-imidazole <=> 1-(5'-Phosphoribosyl)-5-amino-4-imidazolecarboxamide. 1-(5'-Phosphoribosyl)-5-amino-4-(N-succinocarboxamide)-imidazole <=> Fumarate + 1-(5'-Phosphoribosyl)-5-amino-4-imidazolecarboxamide (R04559, EC 4.3.2.2). Catalysed by adenylosuccinate lyase: JQS43_24940.
10) 1-(5'-Phosphoribosyl)-5-amino-4-imidazolecarboxamide <=> 1-(5'-Phosphoribosyl)-5-formamido-4-imidazolecarboxamide. 10-Formyltetrahydrofolate + 1-(5'-Phosphoribosyl)-5-amino-4-imidazolecarboxamide <=> Tetrahydrofolate + 1-(5'-Phosphoribosyl)-5-formamido-4-imidazolecarboxamide (R04560, EC 2.1.2.3). Catalysed by phosphoribosylaminoimidazolecarboxamide formyltransferase / IMP cyclohydrolase: purH (JQS43_04525).
11) 1-(5'-Phosphoribosyl)-5-formamido-4-imidazolecarboxamide <=> IMP. IMP + H2O <=> 1-(5'-Phosphoribosyl)-5-formamido-4-imidazolecarboxamide (R01127, EC 3.5.4.10). Catalysed by phosphoribosylaminoimidazolecarboxamide formyltransferase / IMP cyclohydrolase: purH.

## Histidine biosynthesis, PRPP => histidine (module M00026, complete in this genome)
1) 5-Phospho-alpha-D-ribose 1-diphosphate <=> 1-(5-Phospho-D-ribosyl)-ATP. 1-(5-Phospho-D-ribosyl)-ATP + Diphosphate <=> ATP + 5-Phospho-alpha-D-ribose 1-diphosphate (R01071, EC 2.4.2.17). Catalysed by ATP phosphoribosyltransferase: JQS43_12390.
2) 1-(5-Phospho-D-ribosyl)-ATP <=> Phosphoribosyl-AMP. 1-(5-Phospho-D-ribosyl)-ATP + H2O <=> Phosphoribosyl-AMP + Diphosphate (R04035, EC 3.6.1.31). Catalysed by phosphoribosyl-ATP pyrophosphohydrolase: JQS43_12385.
3) Phosphoribosyl-AMP <=> 5-(5-Phospho-D-ribosylaminoformimino)-1-(5-phosphoribosyl)-imidazole-4-carboxamide. Phosphoribosyl-AMP + H2O <=> 5-(5-Phospho-D-ribosylaminoformimino)-1-(5-phosphoribosyl)-imidazole-4-carboxamide (R04037, EC 3.5.4.19). Catalysed by phosphoribosyl-AMP cyclohydrolase: hisI (JQS43_08885).
4) 5-(5-Phospho-D-ribosylaminoformimino)-1-(5-phosphoribosyl)-imidazole-4-carboxamide <=> N-(5'-Phospho-D-1'-ribulosylformimino)-5-amino-1-(5''-phospho-D-ribosyl)-4-imidazolecarboxamide (R04640, EC 5.3.1.16). Catalysed by phosphoribosyl isomerase A: priA (JQS43_08830).
5) N-(5'-Phospho-D-1'-ribulosylformimino)-5-amino-1-(5''-phospho-D-ribosyl)-4-imidazolecarboxamide <=> D-erythro-1-(Imidazol-4-yl)glycerol 3-phosphate. N-(5'-Phospho-D-1'-ribulosylformimino)-5-amino-1-(5''-phospho-D-ribosyl)-4-imidazolecarboxamide + L-Glutamine <=> D-erythro-1-(Imidazol-4-yl)glycerol 3-phosphate + 1-(5'-Phosphoribosyl)-5-amino-4-imidazolecarboxamide + L-Glutamate (R04558, EC 4.3.2.10). Catalysed by imidazole glycerol-phosphate synthase subunit HisF: hisF (JQS43_08840); imidazole glycerol-phosphate synthase subunit HisH: hisH (JQS43_08820).
6) D-erythro-1-(Imidazol-4-yl)glycerol 3-phosphate <=> 3-(Imidazol-4-yl)-2-oxopropyl phosphate. D-erythro-1-(Imidazol-4-yl)glycerol 3-phosphate <=> 3-(Imidazol-4-yl)-2-oxopropyl phosphate + H2O (R03457, EC 4.2.1.19). Catalysed by imidazoleglycerol-phosphate dehydratase: hisB (JQS43_08810).
7) 3-(Imidazol-4-yl)-2-oxopropyl phosphate <=> L-Histidinol phosphate. L-Histidinol phosphate + 2-Oxoglutarate <=> 3-(Imidazol-4-yl)-2-oxopropyl phosphate + L-Glutamate (R03243, EC 2.6.1.9). Catalysed by histidinol-phosphate aminotransferase: hisC (JQS43_00655), JQS43_08805, JQS43_13830, JQS43_20970.
8) L-Histidinol phosphate <=> L-Histidinol. L-Histidinol phosphate + H2O <=> L-Histidinol + Orthophosphate (R03013, EC 3.1.3.15). Catalysed by histidinol-phosphatase: hisN (JQS43_04940).
9) L-Histidinol <=> L-Histidinal. L-Histidinol + NAD+ <=> L-Histidinal + NADH + H+ (R03012, EC 1.1.1.23). Catalysed by histidinol dehydrogenase: hisD (JQS43_08800).
10) L-Histidinal <=> L-Histidine. L-Histidinal + H2O + NAD+ <=> L-Histidine + NADH + H+ (R01163, EC 1.1.1.23). Catalysed by histidinol dehydrogenase: hisD.

## Glycolysis (Embden-Meyerhof pathway), glucose => pyruvate (module M00001, complete in this genome)
1) alpha-D-Glucose <=> alpha-D-Glucose 6-phosphate. ATP + alpha-D-Glucose <=> ADP + alpha-D-Glucose 6-phosphate (R01786, EC 2.7.1.2). Catalysed by glucokinase: JQS43_07955, JQS43_10370, JQS43_19295.
2) alpha-D-Glucose 6-phosphate <=> D-Fructose 6-phosphate. Reaction R13199 (JQS43_14730), as in step 9 of module M00004.
3) D-Fructose 6-phosphate <=> D-Fructose 1,6-bisphosphate. ATP + D-Fructose 6-phosphate <=> ADP + D-Fructose 1,6-bisphosphate (R00756, EC 2.7.1.11). Catalysed by ATP-dependent phosphofructokinase / diphosphate-dependent phosphofructokinase: JQS43_08005.
4) D-Fructose 1,6-bisphosphate <=> Glycerone phosphate + D-Glyceraldehyde 3-phosphate (R01068, EC 4.1.2.13). Catalysed by fructose-bisphosphate aldolase, class I: JQS43_01770; fructose-bisphosphate aldolase, class II: fbaA (JQS43_24835).
5) Glycerone phosphate <=> D-Glyceraldehyde 3-phosphate. D-Glyceraldehyde 3-phosphate <=> Glycerone phosphate (R01015, EC 5.3.1.1). Catalysed by triosephosphate isomerase (TIM): JQS43_14815.
6) D-Glyceraldehyde 3-phosphate <=> 3-Phospho-D-glyceroyl phosphate. D-Glyceraldehyde 3-phosphate + Orthophosphate + NAD+ <=> 3-Phospho-D-glyceroyl phosphate + NADH + H+ (R01061, EC 1.2.1.12). Catalysed by glyceraldehyde 3-phosphate dehydrogenase (phosphorylating): gap (JQS43_14825), JQS43_16845.
7) 3-Phospho-D-glyceroyl phosphate <=> 3-Phospho-D-glycerate. ATP + 3-Phospho-D-glycerate <=> ADP + 3-Phospho-D-glyceroyl phosphate (R01512, EC 2.7.2.3). Catalysed by phosphoglycerate kinase: JQS43_14820.
8) 3-Phospho-D-glycerate <=> 2-Phospho-D-glycerate. 2-Phospho-D-glycerate <=> 3-Phospho-D-glycerate (R01518, EC 5.4.2.11). Catalysed by 2,3-bisphosphoglycerate-dependent phosphoglycerate mutase: JQS43_23935.
9) 2-Phospho-D-glycerate <=> Phosphoenolpyruvate. 2-Phospho-D-glycerate <=> Phosphoenolpyruvate + H2O (R00658, EC 4.2.1.11). Catalysed by enolase 1/2/3: eno (JQS43_22590).
10) Phosphoenolpyruvate <=> Pyruvate. ATP + Pyruvate <=> ADP + Phosphoenolpyruvate (R00200, EC 2.7.1.40). Catalysed by pyruvate kinase: pyk (JQS43_08960).

## Lysine biosynthesis, succinyl-DAP pathway, aspartate => lysine (module M00016, complete in this genome)
1) L-Aspartate <=> 4-Phospho-L-aspartate. ATP + L-Aspartate <=> ADP + 4-Phospho-L-aspartate (R00480, EC 2.7.2.4). Catalysed by aspartate kinase: JQS43_01005.
2) 4-Phospho-L-aspartate <=> L-Aspartate 4-semialdehyde. L-Aspartate 4-semialdehyde + Orthophosphate + NADP+ <=> 4-Phospho-L-aspartate + NADPH + H+ (R02291, EC 1.2.1.11). Catalysed by aspartate-semialdehyde dehydrogenase: JQS43_01010.
3) L-Aspartate 4-semialdehyde <=> (2S,4S)-4-Hydroxy-2,3,4,5-tetrahydrodipicolinate. L-Aspartate 4-semialdehyde + Pyruvate <=> (2S,4S)-4-Hydroxy-2,3,4,5-tetrahydrodipicolinate + H2O (R10147, EC 4.3.3.7). Catalysed by 4-hydroxy-tetrahydrodipicolinate synthase: dapA (JQS43_17890), JQS43_20830.
4) (2S,4S)-4-Hydroxy-2,3,4,5-tetrahydrodipicolinate <=> 2,3,4,5-Tetrahydrodipicolinate. 2,3,4,5-Tetrahydrodipicolinate + NAD+ + H2O <=> (2S,4S)-4-Hydroxy-2,3,4,5-tetrahydrodipicolinate + NADH + H+ (R04198, EC 1.17.1.8). Catalysed by 4-hydroxy-tetrahydrodipicolinate reductase: JQS43_17925. Alternatively: 2,3,4,5-Tetrahydrodipicolinate + NADP+ + H2O <=> (2S,4S)-4-Hydroxy-2,3,4,5-tetrahydrodipicolinate + NADPH + H+ (R04199, EC 1.17.1.8). Catalysed by 4-hydroxy-tetrahydrodipicolinate reductase: JQS43_17925.
5) 2,3,4,5-Tetrahydrodipicolinate <=> N-Succinyl-2-L-amino-6-oxoheptanedioate. Succinyl-CoA + 2,3,4,5-Tetrahydrodipicolinate + H2O <=> CoA + N-Succinyl-2-L-amino-6-oxoheptanedioate (R04365, EC 2.3.1.117). Catalysed by 2,3,4,5-tetrahydropyridine-2,6-dicarboxylate N-succinyltransferase: dapD (JQS43_04665).
6) N-Succinyl-2-L-amino-6-oxoheptanedioate <=> N-Succinyl-LL-2,6-diaminoheptanedioate. N-Succinyl-LL-2,6-diaminoheptanedioate + 2-Oxoglutarate <=> N-Succinyl-2-L-amino-6-oxoheptanedioate + L-Glutamate (R04475, EC 2.6.1.17). Catalysed by acetylornithine/N-succinyldiaminopimelate aminotransferase: JQS43_12635; N-succinyldiaminopimelate aminotransferase: JQS43_24900.
7) N-Succinyl-LL-2,6-diaminoheptanedioate <=> LL-2,6-Diaminoheptanedioate. N-Succinyl-LL-2,6-diaminoheptanedioate + H2O <=> Succinate + LL-2,6-Diaminoheptanedioate (R02734, EC 3.5.1.18). Catalysed by succinyl-diaminopimelate desuccinylase: JQS43_04670.
8) LL-2,6-Diaminoheptanedioate <=> meso-2,6-Diaminoheptanedioate (R02735, EC 5.1.1.7). Catalysed by diaminopimelate epimerase: JQS43_17640.
9) meso-2,6-Diaminoheptanedioate <=> L-Lysine. meso-2,6-Diaminoheptanedioate <=> L-Lysine + CO2 (R00451, EC 4.1.1.20). Catalysed by diaminopimelate decarboxylase: lysA (JQS43_05740), JQS43_06735.

## Riboflavin biosynthesis, plants and bacteria, GTP => riboflavin/FMN/FAD (module M00125, complete in this genome)
1) GTP <=> 2,5-Diamino-6-(5-phospho-D-ribosylamino)pyrimidin-4(3H)-one. GTP + 4 H2O <=> Formate + 2,5-Diamino-6-(5-phospho-D-ribosylamino)pyrimidin-4(3H)-one + 2 Orthophosphate (R00425, EC 3.5.4.25). Catalysed by GTP cyclohydrolase II: JQS43_13940; 3,4-dihydroxy 2-butanone 4-phosphate synthase / GTP cyclohydrolase II: JQS43_12375.
2) 2,5-Diamino-6-(5-phospho-D-ribosylamino)pyrimidin-4(3H)-one <=> 5-Amino-6-(5'-phosphoribosylamino)uracil. 2,5-Diamino-6-(5-phospho-D-ribosylamino)pyrimidin-4(3H)-one + H2O <=> 5-Amino-6-(5'-phosphoribosylamino)uracil + Ammonia (R03459, EC 3.5.4.26). Catalysed by diaminohydroxyphosphoribosylaminopyrimidine deaminase / 5-amino-6-(5-phosphoribosylamino)uracil reductase: ribD (JQS43_12365).
3) 5-Amino-6-(5'-phosphoribosylamino)uracil <=> 5-Amino-6-(5'-phospho-D-ribitylamino)uracil. 5-Amino-6-(5'-phospho-D-ribitylamino)uracil + NADP+ <=> 5-Amino-6-(5'-phosphoribosylamino)uracil + NADPH + H+ (R03458, EC 1.1.1.193). Catalysed by diaminohydroxyphosphoribosylaminopyrimidine deaminase / 5-amino-6-(5-phosphoribosylamino)uracil reductase: ribD.
4) 5-Amino-6-(5'-phospho-D-ribitylamino)uracil <=> 5-Amino-6-(1-D-ribitylamino)uracil. 5-Amino-6-(5'-phospho-D-ribitylamino)uracil + H2O <=> 5-Amino-6-(1-D-ribitylamino)uracil + Orthophosphate (R07280, EC 3.1.3.104). Catalysed by FMN hydrolase / 5-amino-6-(5-phospho-D-ribitylamino)uracil phosphatase: JQS43_00705.
5) New starting compound: D-Ribulose 5-phosphate <=> L-3,4-Dihydroxybutan-2-one 4-phosphate. D-Ribulose 5-phosphate <=> L-3,4-Dihydroxybutan-2-one 4-phosphate + Formate (R07281, EC 4.1.99.12). Catalysed by 3,4-dihydroxy 2-butanone 4-phosphate synthase / GTP cyclohydrolase II: JQS43_12375.
6) 5-Amino-6-(1-D-ribitylamino)uracil + L-3,4-Dihydroxybutan-2-one 4-phosphate <=> 6,7-Dimethyl-8-(D-ribityl)lumazine. 5-Amino-6-(1-D-ribitylamino)uracil + L-3,4-Dihydroxybutan-2-one 4-phosphate <=> 6,7-Dimethyl-8-(D-ribityl)lumazine + 2 H2O + Orthophosphate (R04457, EC 2.5.1.78). Catalysed by 6,7-dimethyl-8-ribityllumazine synthase: JQS43_12380.
7) 6,7-Dimethyl-8-(D-ribityl)lumazine <=> Riboflavin. 2 6,7-Dimethyl-8-(D-ribityl)lumazine <=> Riboflavin + 5-Amino-6-(1-D-ribitylamino)uracil (R00066, EC 2.5.1.9). Catalysed by riboflavin synthase: JQS43_12370.
8) Riboflavin <=> FMN. ATP + Riboflavin <=> ADP + FMN (R00549, EC 2.7.1.26). Catalysed by riboflavin kinase / FMN adenylyltransferase: JQS43_17990.
9) FMN <=> FAD. ATP + FMN <=> Diphosphate + FAD (R00161, EC 2.7.7.2). Catalysed by riboflavin kinase / FMN adenylyltransferase: JQS43_17990.

## Gluconeogenesis, oxaloacetate => fructose-6P (module M00003, complete in this genome)
1) Oxaloacetate <=> Phosphoenolpyruvate. GTP + Oxaloacetate <=> GDP + Phosphoenolpyruvate + CO2 (R00431, EC 4.1.1.32). Catalysed by phosphoenolpyruvate carboxykinase (GTP): JQS43_02620. Alternatively: ITP + Oxaloacetate <=> IDP + Phosphoenolpyruvate + CO2 (R00726, EC 4.1.1.32). Catalysed by phosphoenolpyruvate carboxykinase (GTP): JQS43_02620.
2) Phosphoenolpyruvate <=> 2-Phospho-D-glycerate. Reaction R00658 (eno), as in step 9 of module M00001.
3) 2-Phospho-D-glycerate <=> 3-Phospho-D-glycerate. Reaction R01518 (JQS43_23935), as in step 8 of module M00001.
4) 3-Phospho-D-glycerate <=> 3-Phospho-D-glyceroyl phosphate. Reaction R01512 (JQS43_14820), as in step 7 of module M00001.
5) 3-Phospho-D-glyceroyl phosphate <=> D-Glyceraldehyde 3-phosphate. Reaction R01061 (gap, JQS43_16845), as in step 6 of module M00001.
6) D-Glyceraldehyde 3-phosphate <=> Glycerone phosphate. Reaction R01015 (JQS43_14815), as in step 5 of module M00001.
7) Glycerone phosphate + D-Glyceraldehyde 3-phosphate <=> D-Fructose 1,6-bisphosphate. Reaction R01068 (JQS43_01770, fbaA), as in step 4 of module M00001.
8) D-Fructose 1,6-bisphosphate <=> D-Fructose 6-phosphate. D-Fructose 1,6-bisphosphate + H2O <=> D-Fructose 6-phosphate + Orthophosphate (R00762, EC 3.1.3.11). Catalysed by fructose-1,6-bisphosphatase II: glpX (JQS43_02665).

## C5 isoprenoid biosynthesis, non-mevalonate pathway (module M00096, complete in this genome)
1) D-Glyceraldehyde 3-phosphate + Pyruvate <=> 1-Deoxy-D-xylulose 5-phosphate. Pyruvate + D-Glyceraldehyde 3-phosphate <=> 1-Deoxy-D-xylulose 5-phosphate + CO2 (R05636, EC 2.2.1.7). Catalysed by 1-deoxy-D-xylulose-5-phosphate synthase: JQS43_17225.
2) 1-Deoxy-D-xylulose 5-phosphate <=> 2-C-Methyl-D-erythritol 4-phosphate. 2-C-Methyl-D-erythritol 4-phosphate + NADP+ <=> 1-Deoxy-D-xylulose 5-phosphate + NADPH + H+ (R05688, EC 1.1.1.267). Catalysed by 1-deoxy-D-xylulose-5-phosphate reductoisomerase: JQS43_18100.
3) 2-C-Methyl-D-erythritol 4-phosphate <=> 4-(Cytidine 5'-diphospho)-2-C-methyl-D-erythritol. 2-C-Methyl-D-erythritol 4-phosphate + CTP <=> 4-(Cytidine 5'-diphospho)-2-C-methyl-D-erythritol + Diphosphate (R05633, EC 2.7.7.60). Catalysed by 2-C-methyl-D-erythritol 4-phosphate cytidylyltransferase: JQS43_01405, JQS43_02390.
4) 4-(Cytidine 5'-diphospho)-2-C-methyl-D-erythritol <=> 2-Phospho-4-(cytidine 5'-diphospho)-2-C-methyl-D-erythritol. 4-(Cytidine 5'-diphospho)-2-C-methyl-D-erythritol + ATP <=> 2-Phospho-4-(cytidine 5'-diphospho)-2-C-methyl-D-erythritol + ADP (R05634, EC 2.7.1.148). Catalysed by 4-diphosphocytidyl-2-C-methyl-D-erythritol kinase: JQS43_03530.
5) 2-Phospho-4-(cytidine 5'-diphospho)-2-C-methyl-D-erythritol <=> 2-C-Methyl-D-erythritol 2,4-cyclodiphosphate. 2-Phospho-4-(cytidine 5'-diphospho)-2-C-methyl-D-erythritol <=> 2-C-Methyl-D-erythritol 2,4-cyclodiphosphate + CMP (R05637, EC 4.6.1.12). Catalysed by 2-C-methyl-D-erythritol 2,4-cyclodiphosphate synthase: JQS43_01410.
6) 2-C-Methyl-D-erythritol 2,4-cyclodiphosphate <=> 1-Hydroxy-2-methyl-2-butenyl 4-diphosphate. 2-C-Methyl-D-erythritol 2,4-cyclodiphosphate + 2 Reduced ferredoxin <=> 1-Hydroxy-2-methyl-2-butenyl 4-diphosphate + H2O + 2 Oxidized ferredoxin (R08689, EC 1.17.7.1). Catalysed by (E)-4-hydroxy-3-methylbut-2-enyl-diphosphate synthase: ispG (JQS43_18090). Alternatively: 1-Hydroxy-2-methyl-2-butenyl 4-diphosphate + H2O + Oxidized flavodoxin <=> 2-C-Methyl-D-erythritol 2,4-cyclodiphosphate + Reduced flavodoxin (R10859, EC 1.17.7.3). Catalysed by (E)-4-hydroxy-3-methylbut-2-enyl-diphosphate synthase: ispG.
7) 1-Hydroxy-2-methyl-2-butenyl 4-diphosphate <=> Isopentenyl diphosphate. 1-Hydroxy-2-methyl-2-butenyl 4-diphosphate + 2 Reduced ferredoxin + 2 H+ <=> Isopentenyl diphosphate + 2 Oxidized ferredoxin + H2O (R05884, EC 1.17.7.4). Catalysed by 4-hydroxy-3-methylbut-2-en-1-yl diphosphate reductase: JQS43_20385.
8) Isopentenyl diphosphate <=> Dimethylallyl diphosphate (R01123, EC 5.3.3.2). Catalysed by isopentenyl-diphosphate Delta-isomerase: idi (JQS43_19845).

## Heme biosynthesis, bacteria, glutamyl-tRNA => coproporphyrin III => heme (module M00926, complete in this genome)
1) L-Glutamyl-tRNA(Glu) <=> (S)-4-Amino-5-oxopentanoate. L-Glutamyl-tRNA(Glu) + NADPH + H+ <=> (S)-4-Amino-5-oxopentanoate + tRNA(Glu) + NADP+ (R04109, EC 1.2.1.70). Catalysed by glutamyl-tRNA reductase: JQS43_23575.
2) (S)-4-Amino-5-oxopentanoate <=> 5-Aminolevulinate. 5-Aminolevulinate <=> (S)-4-Amino-5-oxopentanoate (R02272, EC 5.4.3.8). Catalysed by glutamate-1-semialdehyde 2,1-aminomutase: hemL (JQS43_00450).
3) 5-Aminolevulinate <=> Porphobilinogen. 2 5-Aminolevulinate <=> Porphobilinogen + 2 H2O (R00036, EC 4.2.1.24). Catalysed by porphobilinogen synthase: hemB (JQS43_23560).
4) Porphobilinogen <=> Hydroxymethylbilane. 4 Porphobilinogen + H2O <=> Hydroxymethylbilane + 4 Ammonia (R00084, EC 2.5.1.61). Catalysed by hydroxymethylbilane synthase: hemC (JQS43_23570).
5) Hydroxymethylbilane <=> Uroporphyrinogen III. Hydroxymethylbilane <=> Uroporphyrinogen III + H2O (R03165, EC 4.2.1.75). Catalysed by uroporphyrinogen-III synthase: JQS43_07415, JQS43_19400; uroporphyrinogen III methyltransferase / synthase: JQS43_23565.
6) Uroporphyrinogen III <=> Coproporphyrinogen III. Uroporphyrinogen III <=> Coproporphyrinogen III + 4 CO2 (R03197, EC 4.1.1.37). Catalysed by uroporphyrinogen decarboxylase: hemE (JQS43_07675).
7) Coproporphyrinogen III <=> Coproporphyrin III. Coproporphyrinogen III + 3 Oxygen <=> Coproporphyrin III + 3 Hydrogen peroxide (R04178, EC 1.3.3.15). Catalysed by protoporphyrinogen/coproporphyrinogen III oxidase: hemG (JQS43_07680).
8) Coproporphyrin III <=> Fe-coproporphyrin III. Fe-coproporphyrin III + 2 H+ <=> Coproporphyrin III + Fe2+ (R11329, EC 4.99.1.9). Catalysed by protoporphyrin/coproporphyrin ferrochelatase: JQS43_15745.
9) Fe-coproporphyrin III <=> Heme. Fe-coproporphyrin III + 2 Hydrogen peroxide <=> Heme + 2 CO2 + 4 H2O (R11522, EC 1.3.98.5). Catalysed by hydrogen peroxide-dependent heme synthase: JQS43_07685.

## Deoxyribonucleotide biosynthesis, ADP/GDP/CDP/UDP => dATP/dGTP/dCTP/dUTP (module M00053, complete in this genome)
1) ADP <=> dADP. dADP + Thioredoxin disulfide + H2O <=> Thioredoxin + ADP (R02017, EC 1.17.4.1). Catalysed by ribonucleoside-diphosphate reductase alpha chain: JQS43_21115; ribonucleoside-diphosphate reductase beta chain: JQS43_21110.
2) dADP <=> dATP. ATP + dADP <=> ADP + dATP (R01137, EC 2.7.4.6). Catalysed by nucleoside-diphosphate kinase: ndk (JQS43_07095), JQS43_15025.
3) New starting compound: GDP <=> dGDP. dGDP + Thioredoxin disulfide + H2O <=> GDP + Thioredoxin (R02019, EC 1.17.4.1). Catalysed by ribonucleoside-diphosphate reductase alpha chain: JQS43_21115; ribonucleoside-diphosphate reductase beta chain: JQS43_21110.
4) dGDP <=> dGTP. ATP + dGDP <=> ADP + dGTP (R01857, EC 2.7.4.6). Catalysed by nucleoside-diphosphate kinase: ndk, JQS43_15025.
5) New starting compound: CDP <=> dCDP. dCDP + Thioredoxin disulfide + H2O <=> Thioredoxin + CDP (R02024, EC 1.17.4.1). Catalysed by ribonucleoside-diphosphate reductase alpha chain: JQS43_21115; ribonucleoside-diphosphate reductase beta chain: JQS43_21110.
6) dCDP <=> dCTP. ATP + dCDP <=> ADP + dCTP (R02326, EC 2.7.4.6). Catalysed by nucleoside-diphosphate kinase: ndk, JQS43_15025.
7) New starting compound: UDP <=> dUDP. dUDP + Thioredoxin disulfide + H2O <=> Thioredoxin + UDP (R02018, EC 1.17.4.1). Catalysed by ribonucleoside-diphosphate reductase alpha chain: JQS43_21115; ribonucleoside-diphosphate reductase beta chain: JQS43_21110.
8) dUDP <=> dUTP. ATP + dUDP <=> ADP + dUTP (R02331, EC 2.7.4.6). Catalysed by nucleoside-diphosphate kinase: ndk, JQS43_15025.

## Siroheme biosynthesis, glutamyl-tRNA => siroheme (module M00846, complete in this genome)
1) L-Glutamyl-tRNA(Glu) <=> (S)-4-Amino-5-oxopentanoate. Reaction R04109 (JQS43_23575), as in step 1 of module M00926.
2) (S)-4-Amino-5-oxopentanoate <=> 5-Aminolevulinate. Reaction R02272 (hemL), as in step 2 of module M00926.
3) 5-Aminolevulinate <=> Porphobilinogen. Reaction R00036 (hemB), as in step 3 of module M00926.
4) Porphobilinogen <=> Hydroxymethylbilane. Reaction R00084 (hemC), as in step 4 of module M00926.
5) Hydroxymethylbilane <=> Uroporphyrinogen III. Reaction R03165 (JQS43_07415, JQS43_19400, JQS43_23565), as in step 5 of module M00926.
6) Uroporphyrinogen III <=> Precorrin 2. 2 S-Adenosyl-L-methionine + Uroporphyrinogen III <=> 2 S-Adenosyl-L-homocysteine + Precorrin 2 (R03194, EC 2.1.1.107). Catalysed by uroporphyrin-III C-methyltransferase / precorrin-2 dehydrogenase / sirohydrochlorin ferrochelatase: cobA (JQS43_19180); uroporphyrinogen III methyltransferase / synthase: JQS43_23565.
7) Precorrin 2 <=> Sirohydrochlorin. Precorrin 2 + NAD+ <=> Sirohydrochlorin + NADH + H+ (R03947, EC 1.3.1.76). Catalysed by uroporphyrin-III C-methyltransferase / precorrin-2 dehydrogenase / sirohydrochlorin ferrochelatase: cobA.
8) Sirohydrochlorin <=> Siroheme. Siroheme + 2 H+ <=> Fe2+ + Sirohydrochlorin (R02864, EC 4.99.1.4). Catalysed by uroporphyrin-III C-methyltransferase / precorrin-2 dehydrogenase / sirohydrochlorin ferrochelatase: cobA.

## NAD biosynthesis, tryptophan => quinolinate => NAD (module M00912, complete in this genome)
1) L-Tryptophan <=> L-Formylkynurenine. L-Tryptophan + Oxygen <=> L-Formylkynurenine (R00678, EC 1.13.11.11). Catalysed by tryptophan 2,3-dioxygenase: JQS43_06585, JQS43_21025.
2) L-Formylkynurenine <=> L-Kynurenine. L-Formylkynurenine + H2O <=> Formate + L-Kynurenine (R01959, EC 3.5.1.9). Catalysed by arylformamidase: JQS43_06065.
3) L-Kynurenine <=> 3-Hydroxy-L-kynurenine. L-Kynurenine + Oxygen + NADPH + H+ <=> 3-Hydroxy-L-kynurenine + NADP+ + H2O (R01960, EC 1.14.13.9). Catalysed by kynurenine 3-monooxygenase: JQS43_06595, JQS43_08480.
4) 3-Hydroxy-L-kynurenine <=> 3-Hydroxyanthranilate. 3-Hydroxy-L-kynurenine + H2O <=> 3-Hydroxyanthranilate + L-Alanine (R02668, EC 3.7.1.3). Catalysed by kynureninase: kynU (JQS43_06590), kynU (JQS43_20960).
5) 3-Hydroxyanthranilate <=> 2-Amino-3-carboxymuconate semialdehyde. 3-Hydroxyanthranilate + Oxygen <=> 2-Amino-3-carboxymuconate semialdehyde (R02665, EC 1.13.11.6). Catalysed by 3-hydroxyanthranilate 3,4-dioxygenase: JQS43_06630.
6) 2-Amino-3-carboxymuconate semialdehyde <=> Quinolinate. Quinolinate + H2O <=> 2-Amino-3-carboxymuconate semialdehyde (R04293). Non-enzymatic.
7) Quinolinate <=> Nicotinate D-ribonucleotide. Nicotinate D-ribonucleotide + Diphosphate + CO2 <=> Quinolinate + 5-Phospho-alpha-D-ribose 1-diphosphate (R03348, EC 2.4.2.19). Catalysed by nicotinate-nucleotide pyrophosphorylase (carboxylating): nadC (JQS43_01310).
8) Nicotinate D-ribonucleotide <=> Deamino-NAD+. ATP + Nicotinate D-ribonucleotide <=> Diphosphate + Deamino-NAD+ (R03005, EC 2.7.7.1, 2.7.7.18). Catalysed by nicotinate-nucleotide adenylyltransferase: JQS43_07190; bifunctional NMN adenylyltransferase/nudix hydrolase: JQS43_24350.
9) Deamino-NAD+ <=> NAD+. ATP + Deamino-NAD+ + L-Glutamine + H2O <=> AMP + Diphosphate + NAD+ + L-Glutamate (R00257, EC 6.3.5.1). Catalysed by NAD+ synthase (glutamine-hydrolysing): JQS43_09240.

## PreQ1 biosynthesis, GTP => 7-Aminomethyl-7-deazaguanine (module M00988, complete in this genome)
1) GTP <=> Formamidopyrimidine nucleoside triphosphate. GTP + H2O <=> Formamidopyrimidine nucleoside triphosphate (R00428, EC 3.5.4.16). Catalysed by GTP cyclohydrolase IA: folE (JQS43_24135).
2) Formamidopyrimidine nucleoside triphosphate <=> 2,5-Diaminopyrimidine nucleoside triphosphate. Formamidopyrimidine nucleoside triphosphate + H2O <=> 2,5-Diaminopyrimidine nucleoside triphosphate + Formate (R05046, EC 3.5.4.16). Catalysed by GTP cyclohydrolase IA: folE.
3) 2,5-Diaminopyrimidine nucleoside triphosphate <=> 2,5-Diamino-6-(5'-triphosphoryl-3',4'-trihydroxy-2'-oxopentyl)-amino-4-oxopyrimidine (R05048, EC 3.5.4.16). Catalysed by GTP cyclohydrolase IA: folE.
4) 2,5-Diamino-6-(5'-triphosphoryl-3',4'-trihydroxy-2'-oxopentyl)-amino-4-oxopyrimidine <=> 7,8-Dihydroneopterin 3'-triphosphate. 7,8-Dihydroneopterin 3'-triphosphate + H2O <=> 2,5-Diamino-6-(5'-triphosphoryl-3',4'-trihydroxy-2'-oxopentyl)-amino-4-oxopyrimidine (R04639, EC 3.5.4.16). Catalysed by GTP cyclohydrolase IA: folE.
5) 7,8-Dihydroneopterin 3'-triphosphate <=> 6-Carboxy-5,6,7,8-tetrahydropterin. 7,8-Dihydroneopterin 3'-triphosphate + H2O <=> 6-Carboxy-5,6,7,8-tetrahydropterin + Acetaldehyde + Triphosphate (R09959, EC 4.1.2.50). Catalysed by 6-pyruvoyltetrahydropterin/6-carboxytetrahydropterin synthase: queD (JQS43_21615).
